One subsystem of Path2Models BMID000000141754, a genome-scale metabolic model of Aliivibrio salmonicida (strain LFI1238): 25 reactions and 22 genes.
The model assigns no subsystems; reactions are grouped by the KEGG pathway of their KEGG reaction, so a group may be only a fragment of its pathway. Arrows are two-way because the pipeline did not curate directions.

reaction | equation | compartment | EC | gene rule | PMID
protoheme IX farnesyltransferase | H2O + heme b + Farnesyl diphosphate <-> diphosphate(3-) + ferroheme o | intracellular | 2.5.1.- | VSAL_II0159 | -
L-glutamate:tRNA(Glu) ligase (AMP-forming) | ATP + L-glutamate + tRNA(Glu) <-> diphosphate(3-) + AMP + L-glutamyl-tRNA(Glu) | intracellular | 6.1.1.17, 6.1.1.24 | VSAL_I2350 | -
L-glutamate-semialdehyde: NADP+ oxidoreductase(L-glutamyl-tRNA(Glu)-forming) | H(+) + NADPH + L-glutamyl-tRNA(Glu) <-> (S)-4-amino-5-oxopentanoic acid zwitterion + NADP(+) + tRNA(Glu) | intracellular | 1.2.1.70 | VSAL_I0789 | -
(S)-4-Amino-5-oxopentanoate 4,5-aminomutase | 5-aminolevulinate <-> (S)-4-amino-5-oxopentanoic acid zwitterion | intracellular | 5.4.3.8 | VSAL_I2572 | -
protoheme ferro-lyase (protoporphyrin-forming) | 2 H(+) + heme b <-> Fe(2+) + Protoporphyrin | intracellular | 4.99.1.1 | VSAL_I0816 | -
Fe(II):oxygen oxidoreductase | 4 H(+) + 4 Fe(2+) + dioxygen <-> 4 Fe(3+) + 2 H2O | intracellular | 1.16.3.1 | VSAL_I2947 | -
S-Adenosyl-L-methionine:uroporphyrin-III C-methyltransferase | H(+) + 2 H(+) + siroheme <-> Fe(2+) + sirohydrochlorin | intracellular | 4.99.1.4 | VSAL_I2058 | -
S-Adenosyl-L-methionine:uroporphyrin-III C-methyltransferase | H(+) + NADH(2-) + sirohydrochlorin <-> NAD(+) + dihydrosirohydrochlorin | intracellular | 1.3.1.76, 2.1.1.107 | VSAL_I2058 | -
S-adenosyl-L-methionine:uroporphyrin-III C-methyltransferase | H(+) + 2 S-adenosyl-L-homocysteine + dihydrosirohydrochlorin <-> 2 S-adenosyl-L-methionine + uroporphyrinogen III(8-) | intracellular | 2.1.1.107 | VSAL_I0218 or VSAL_I0795 | -
coproporphyrinogen-III:S-adenosyl-L-methionine oxidoreductase(decarboxylating) | 2 CO(2) + 2 5'-deoxyadenosine + protoporphyrinogen(2-) + 2 L-methionine zwitterion <-> 2 S-adenosyl-L-methionine + coproporphyrinogen III(4-) | intracellular | 1.3.99.22 | VSAL_I0233 or VSAL_I0537 or VSAL_I1750 or VSAL_II0652 | -
Coproporphyrinogen:oxygen oxidoreductase(decarboxylating) | 2 H(+) + dioxygen + coproporphyrinogen III(4-) <-> 2 CO(2) + 2 H2O + protoporphyrinogen(2-) | intracellular | 1.3.3.3 | VSAL_II0652 or VSAL_I0233 or VSAL_I0537 or VSAL_I1750 | -
Uroporphyrinogen-III carboxy-lyase | 4 H(+) + uroporphyrinogen III(8-) <-> 4 CO(2) + coproporphyrinogen III(4-) | intracellular | 4.1.1.37 | VSAL_I2851 | -
Uroporphyrinogen I carboxy-lyase | 4 H(+) + uroporphyrinogen I <-> 4 CO(2) + coproporphyrinogen I | intracellular | 4.1.1.37 | VSAL_I2851 | -
protoporphyrinogen IX:menaquinone oxidoreductase | Protoporphyrin + 3 Menaquinol <-> protoporphyrinogen(2-) + 3 Menaquinone | intracellular | 1.3.5.3 | VSAL_I2977 | -
protoporphyrinogen-IX:oxygen oxidoreductase | 3 hydrogen peroxide + Protoporphyrin <-> protoporphyrinogen(2-) + 3 dioxygen | intracellular | 1.3.3.4 | VSAL_I2977 | -
Hydroxymethylbilane hydro-lyase(cyclizing) | H2O + uroporphyrinogen III(8-) <-> preuroporphyrinogen(8-) | intracellular | 4.2.1.75 | VSAL_I0219 | -
porphobilinogen:(4-[2-carboxyethyl]-3-[carboxymethyl]pyrrol-2-yl)methyltransferase (hydrolysing) | H2O + 4 porphobilinogen(1-) <-> 4 NH4(+) + preuroporphyrinogen(8-) | intracellular | 2.5.1.61, 4.2.1.24, 4.3.1.8 | VSAL_I0220b | -
NADH:cob(III)alamine oxidoreductase | H(+) + 2 H2O + NAD(+) + 2 cob(II)alamin <-> 2 H(+) + NADH(2-) + 2 hydroxocobalamin | intracellular | 1.16.1.3 | VSAL_I0152 | -
5-aminolevulinate hydro-lyase (adding 5-aminolevulinate and cyclizing; porphobilinogen-forming) | H(+) + 2 H2O + porphobilinogen(1-) <-> 2 5-aminolevulinate | intracellular | 4.2.1.24 | VSAL_I3004 | -
ATP:cob(I)yrinic acid-a,c-diamide Cobeta-adenosyltransferase | H(+) + ATP + Cob(I)yrinate a,c diamide <-> adenosylcob(III)yrinate a,c-diamide + triphosphate(4-) | intracellular | 2.5.1.17 | VSAL_I2230 | -
R05225 | 4 H(+) + 4 ADP + adenosylcobyrate + 4 L-glutamate + 4 phosphate <-> adenosylcob(III)yrinate a,c-diamide + 4 H2O + 4 ATP + 4 L-glutamine zwitterion | intracellular | 6.3.5.10 | VSAL_II0783 | -
ATP:cobinamide Cobeta-adenosyltransferase | H(+) + cob(I)inamide + ATP <-> triphosphate(4-) + adenosylcobinamide | intracellular | 2.5.1.17 | VSAL_I2230 | -
adenosylcobyric acid:(R)-1-aminopropan-2-ol ligase (ADP-forming) | H(+) + adenosylcobinamide + ADP + phosphate <-> (2R)-2-hydroxypropylammonium + ATP + adenosylcobyrate | intracellular | 6.3.1.10 | VSAL_I2566 | -
adenosylcobyric acid:(R)-1-aminopropan-2-yl phosphate ligase | H(+) + ADP + adenosylcobinamide phosphate(1-) + phosphate <-> (R)-1-ammoniopropan-2-yl phosphate(1-) + ATP + adenosylcobyrate | intracellular | 6.3.1.10 | VSAL_I2566 | -
adenosylcobinamide amidohydrolase | H2O + adenosylcobinamide <-> (2R)-2-hydroxypropylammonium + adenosylcobyrate | intracellular | 3.5.1.90 | VSAL_I2566 | -

Genes: VSAL_I0233, VSAL_I0537, VSAL_I1750, VSAL_II0652, VSAL_I0152, VSAL_II0159, VSAL_I0816, VSAL_I2947, VSAL_I2851, VSAL_I0219, VSAL_I0218, VSAL_I0795, VSAL_I0220b, VSAL_I3004, VSAL_I2572, VSAL_I0789, VSAL_I2350, VSAL_I2058, VSAL_I2230, VSAL_II0783, VSAL_I2566, VSAL_I2977

Subsystem: Porphyrin and chlorophyll metabolism